pyrimidine deoxyribonucleotides dephosphorylation in an organism or community that the file does not name
Subsystem of MAG1 (Sahak212/metabolic_models), a genome-scale metabolic model of an organism or community that the file does not name. It holds 15 reactions and 1 gene.

1. NAD+ phosphohydrolase (rxn00076_c0), EC 3.6.1.23, 3.6.1.9, 3.6.1.19
   H2O + NAD -> 2 H+ + AMP + Nicotinamide ribonucleotide  (cytosol)
   Genes: gnl_Prokka_MAG1_2_1348132_1348719

2. FAD nucleotidohydrolase (rxn00121_c0), EC 3.6.1.23, 3.6.1.9, 3.6.1.19
   H2O + FAD -> 2 H+ + AMP + FMN  (cytosol)
   Genes: gnl_Prokka_MAG1_2_1348132_1348719

3. UDP-glucose glucophosphohydrolase (rxn00212_c0), EC 3.6.1.23, 3.6.1.9, 3.6.1.19
   H2O + UDP-glucose -> 2 H+ + UMP + Glucose-1-phosphate  (cytosol)
   Genes: gnl_Prokka_MAG1_2_1348132_1348719

4. GTP diphosphohydrolase (diphosphate-forming) (rxn00301_c0), EC 3.6.1.23, 3.6.1.9, 3.6.1.19
   H2O + GTP -> 2 H+ + PPi + GMP  (cytosol)
   Genes: gnl_Prokka_MAG1_2_1348132_1348719

5. 3'-phosphoadenylyl-sulfate sulfohydrolase (rxn00359_c0), EC 3.6.1.23, 3.6.1.9, 3.6.1.19
   H2O + 3-phosphoadenylylsulfate -> 2 H+ + Adenosine 3-5-bisphosphate + Sulfate  (cytosol)
   Genes: gnl_Prokka_MAG1_2_1348132_1348719

6. Uridine triphosphate pyrophosphohydrolase (rxn00463_c0), EC 3.6.1.23, 3.6.1.9, 3.6.1.19
   H2O + UTP -> 2 H+ + PPi + UMP  (cytosol)
   Genes: gnl_Prokka_MAG1_2_1348132_1348719

7. Inosine 5'-triphosphate pyrophosphohydrolase (rxn00514_c0), EC 3.6.1.23, 3.6.1.9, 3.6.1.19
   H2O + ITP -> 2 H+ + PPi + IMP  (cytosol)
   Genes: gnl_Prokka_MAG1_2_1348132_1348719

8. 2'-Deoxyguanosine 5'-triphosphate diphosphohydrolase (rxn01351_c0), EC 3.6.1.23, 3.6.1.9, 3.6.1.19
   H2O + dGTP -> 2 H+ + PPi + dGMP  (cytosol)
   Genes: gnl_Prokka_MAG1_2_1348132_1348719

9. dUTP nucleotidohydrolase (rxn01519_c0), EC 3.6.1.23, 3.6.1.9, 3.6.1.19
   H2O + dUTP -> 2 H+ + PPi + dUMP  (cytosol)
   Genes: gnl_Prokka_MAG1_2_1348132_1348719

10. XTP pyrophosphohydrolase (rxn01962_c0), EC 3.6.1.23, 3.6.1.9, 3.6.1.19
   H2O + XTP -> 2 H+ + PPi + XMP  (cytosol)
   Genes: gnl_Prokka_MAG1_2_1348132_1348719

11. Deamino-NAD+ nucleotidohydrolase (rxn02154_c0), EC 3.6.1.23, 3.6.1.9, 3.6.1.19
   H2O + Deamido-NAD -> 2 H+ + AMP + Nicotinate ribonucleotide  (cytosol)
   Genes: gnl_Prokka_MAG1_2_1348132_1348719

12. Dephospho-CoA nucleotidohydrolase (rxn02176_c0), EC 3.6.1.23, 3.6.1.9, 3.6.1.19
   H2O + Dephospho-CoA -> 2 H+ + AMP + Phosphopantetheine  (cytosol)
   Genes: gnl_Prokka_MAG1_2_1348132_1348719

13. 2'-Deoxyinosine-5'-triphosphate pyrophosphohydrolase (rxn02518_c0), EC 3.6.1.23, 3.6.1.9, 3.6.1.19
   H2O + dITP -> 2 H+ + PPi + dIMP  (cytosol)
   Genes: gnl_Prokka_MAG1_2_1348132_1348719

14. Dinucleotide nucleotidohydrolase (rxn05763_c0), EC 3.6.1.23, 3.6.1.9, 3.6.1.19
   H2O + Dinucleotide -> 2 Mononucleotide  (cytosol)
   Genes: gnl_Prokka_MAG1_2_1348132_1348719

15. inosine triphosphate pyrophosphatase (rxn11771_c0), EC 3.6.1.23, 3.6.1.9, 3.6.1.19
   H2O + 6-Thioinosine-5'-triphosphate -> H+ + PPi + 6-Thioinosine 5'-monophosphate  (cytosol)
   Genes: gnl_Prokka_MAG1_2_1348132_1348719